AGORA2 Enterococcus faecalis B1138: Glutamate metabolism
Organism: Enterococcus faecalis B1138
6 reactions and 6 genes.

1. glutamate racemase (GLUR), EC 5.1.1.3
   D-Glutamate ⇌ L-glutamate  (cytosol)
   Genes: 1157379.3.613.peg

2. L-Alanine Transaminase (ALATA_L), EC 2.6.1.2
   2-Oxoglutarate + L-alanine ⇌ L-glutamate + Pyruvate  (cytosol)
   Genes: 1157379.3.796.peg

3. Glutamine Synthetase (GLNS), EC 6.3.1.2
   ATP + L-glutamate + Ammonium → ADP + L-glutamine + H+ + phosphate  (cytosol)
   Genes: 1157379.3.1601_18.peg

4. L-Glutamate:NADP+ oxidoreductase (transaminating) (GLUOX), EC 1.4.1.13
   2 L-glutamate + NADP+ ⇌ 2-Oxoglutarate + L-glutamine + H+ + NADPH  (cytosol)
   Genes: unknown gene and (SO1_RS13735 or SO1_RS13835)

5. glutamate synthase (NADH2) (GLUSx), EC 1.4.1.13
   2-Oxoglutarate + L-glutamine + H+ + NADH → 2 L-glutamate + NAD+  (cytosol)
   Genes: 1157379.3.1889_2.peg

6. 1-pyrroline-5-carboxylate dehydrogenase (P5CD), EC 1.5.1.12
   1-Pyrroline-5-carboxylate + 2 H2O + NAD+ → L-glutamate + H+ + NADH  (cytosol)